Skeletal Muscle ['T1(81358)'] (ACabbia/tissueModels-distance): Tyrosine metabolism
Organism: an organism or community that the file does not name
23 reactions and 28 genes.
The model file names no subsystems; reactions are grouped by the subsystem or pathway that their identifiers have in BiGG, VMH, KEGG or MetaCyc, so a group may be only a fragment of its pathway.

- 3-(4-hydroxyphenyl)pyruvate + dioxygen => carbon dioxide + homogentisate in the cytoplasm. 4-Hydroxyphenylpyruvate:oxygen oxidoreductase (EC 1.13.11.27), encoded by HGNC:5147.
- homogentisate + dioxygen => 4-maleylacetoacetate + proton in the cytoplasm. Homogentisate:oxygen 1,2-oxidoreductase (decyclizing) (EC 1.13.11.5), encoded by HGNC:4892.
- 4-maleylacetoacetate => 4-fumarylacetoacetate(2-) in the cytoplasm. maleylacetoacetate isomerase (EC 5.2.1.2), encoded by HGNC:4643 or HGNC:4643 or HGNC:4643.
- 4-fumarylacetoacetate(2-) + water => acetoacetate + fumarate(2-) + proton in the cytoplasm. fumarylacetoacetase (EC 3.7.1.2), encoded by HGNC:3579.
- water + noradrenaline + dioxygen => 3,4-dihydroxymandelaldehyde + hydrogen peroxide + ammonium in the cytoplasm. 4-[(1R)-2-Amino-1-hydroxyethyl]-1,2-benzenediol:oxygen oxidoreductase(deaminating)(flavin-containing) (EC 1.4.3.4), encoded by HGNC:6833 or HGNC:6834.
- 3,4-dihydroxymandelaldehyde + proton + NADH(2-) <=> 3,4-dihydroxyphenylethyleneglycol + NAD(1-) in the cytoplasm. 3,4-Dihydroxyphenylethyleneglycol:NAD+ oxidoreductase (EC 1.1.1.1), encoded by HGNC:16354 or (HGNC:249 and HGNC:250) or (HGNC:249 and HGNC:251) or (HGNC:250 and HGNC:251) or HGNC:252 or HGNC:253 or HGNC:255 or HGNC:256.
- 3-Methoxy-4-hydroxyphenylglycolaldehyde + water + NAD(1-) => vanillylmandelate + 2 proton + NADH(2-) in the cytoplasm. 3-Methoxy-4-hydroxyphenylglycolaldehyde:NAD+ oxidoreductase (EC 1.2.1.5), encoded by HGNC:405 or HGNC:409 or HGNC:410 or HGNC:411.
- formaldehyde + glutathionate(1-) + NAD(1-) <=> S-formylglutathionate(1-) + proton + NADH(2-) in the cytoplasm. formaldehyde dehydrogenase (EC 1.1.1.284, 1.2.1.1), encoded by HGNC:253.
- S-formylglutathionate(1-) + water => formate + glutathionate(1-) + proton in the cytoplasm. S-Formylglutathione hydralase, encoded by HGNC:3465.
- S-adenosyl-L-methionine + noradrenaline => adrenaline + S-adenosyl-L-homocysteine + proton in the cytoplasm. noradrenaline N-methyltransferase (EC 2.1.1.28), encoded by HGNC:9160.
- adrenaline + water + dioxygen => 3,4-dihydroxymandelaldehyde + hydrogen peroxide + methylammonium in the cytoplasm. 4-[(1R)-1-Hydroxy-2-(methylamino)ethyl]-1,2-benzenediol:oxygen oxidoreductase(deaminating)(flavin-containing) (EC 1.4.3.4), encoded by HGNC:6833 or HGNC:6834.
- water + methylammonium + dioxygen => formaldehyde + hydrogen peroxide + ammonium in the cytoplasm. Methylamine oxidase (EC 1.4.3.21, 1.4.3.6), encoded by HGNC:549 or HGNC:550 or HGNC:80.
- adrenaline + S-adenosyl-L-methionine => S-adenosyl-L-homocysteine + proton + L-Metanephrine in the cytoplasm. S-Adenosyl-L-methionine:catechol O-methyltransferase (EC 2.1.1.6), encoded by HGNC:26309.
- proton + L-tyrosine => carbon dioxide + tyraminium in the cytoplasm. L-Tyrosine carboxy-lyase (EC 4.1.1.25, 4.1.1.28), encoded by HGNC:2719.
- water + dioxygen + tyraminium => (4-hydroxyphenyl)acetaldehyde + hydrogen peroxide + ammonium in the cytoplasm. Tyramine:oxygen oxidoreductase(deaminating)(flavin-containing) (cytosol) (EC 1.4.3.21, 1.4.3.22, 1.4.3.4), encoded by HGNC:6833 or HGNC:6834.
- (4-hydroxyphenyl)acetaldehyde + water + NADP(3-) => 4-hydroxyphenylacetate + 2 proton + NADPH(4-) in the cytoplasm. 4-Hydroxyphenylacetaldehyde:NADP+ oxidoreductase, encoded by HGNC:405 or HGNC:409 or HGNC:410 or HGNC:411.
- proton + NADPH(4-) + dioxygen => hydrogen peroxide + NADP(3-) in the cytoplasm. Hydrogen peroxide synthesis (NADPH dependent) (EC 1.6.3.1), encoded by HGNC:13273 or HGNC:3062.
- L-dopaquinone + glutathionate(1-) <=> 5-S-glutathionyl-L-DOPA in the peroxisome. RE1916, encoded by HGNC:16906.
- dopamine o-quinone + glutathionate(1-) <=> 5-S-glutathionyl-dopamine in the peroxisome. RE2296, encoded by HGNC:16906.
- adrenochrome + glutathionate(1-) <=> 5-S-glutathionyl-adrenochrome hydroquinone in the peroxisome. RE2522, encoded by HGNC:16906.
- noradrenochrome + glutathionate(1-) <=> 5-S-glutathionyl-noradrenochrome hydroquinone in the peroxisome. RE2523, encoded by HGNC:16906.
- L-dopachromate + glutathionate(1-) <=> 5-S-glutathionyl-dopachrome hydroquinone in the peroxisome. RE2524, encoded by HGNC:16906.
- 5,6-dihydroxyindole + glutathionate(1-) <=> 5-S-glutathionyl-aminochrome reduced in the peroxisome. RE2525, encoded by HGNC:16906.

Genes: HGNC:16354, HGNC:249, HGNC:250, HGNC:251, HGNC:252, HGNC:253, HGNC:255, HGNC:256, HGNC:5147, HGNC:405, HGNC:409, HGNC:410, HGNC:411, HGNC:6833, HGNC:6834, HGNC:3579, HGNC:13273, HGNC:3062, HGNC:4892, HGNC:4643, HGNC:549, HGNC:550, HGNC:80, HGNC:9160, HGNC:26309, HGNC:3465, HGNC:2719, HGNC:16906